A test model (korem-lab/pymgpipe): Glycolysis / Gluconeogenesis
Organism: Escherichia coli str. K-12 substr. MG1655
48 reactions and 21 genes.
The model file names no subsystems; reactions are grouped by the subsystem or pathway that their identifiers have in BiGG, VMH, KEGG or MetaCyc, so a group may be only a fragment of its pathway.

1. enolase
   D-Glycerate 2-phosphate <=> H2O + Phosphoenolpyruvate  (c__TaxaA)
   Genes: eno

2. pyruvate kinase
   ADP + H+ + Phosphoenolpyruvate => ATP + Pyruvate  (c__TaxaA)
   Genes: pykA or pykF

3. pyruvate dehydrogenase
   CoA + NAD+ + Pyruvate => Acetyl-CoA + CO2 + NADH  (c__TaxaA)
   Genes: aceF and aceE and lpd

4. phosphoenolpyruvate synthase
   ATP + H2O + Pyruvate => AMP + 2 H+ + Phosphoenolpyruvate + Phosphate  (c__TaxaA)
   Genes: ppsA

5. glucose-6-phosphate isomerase
   D-Glucose 6-phosphate <=> D-Fructose 6-phosphate  (c__TaxaA)
   Genes: pgi

6. phosphofructokinase
   ATP + D-Fructose 6-phosphate => ADP + D-Fructose 1,6-bisphosphate + H+  (c__TaxaA)
   Genes: pfkA or pfkB

7. fructose-bisphosphate aldolase
   D-Fructose 1,6-bisphosphate <=> Dihydroxyacetone phosphate + Glyceraldehyde 3-phosphate  (c__TaxaA)
   Genes: ydjI or fbaB or fbaA

8. triose-phosphate isomerase
   Dihydroxyacetone phosphate <=> Glyceraldehyde 3-phosphate  (c__TaxaA)
   Genes: tpiA

9. glyceraldehyde-3-phosphate dehydrogenase
   Glyceraldehyde 3-phosphate + NAD+ + Phosphate <=> 3-Phospho-D-glyceroyl phosphate + H+ + NADH  (c__TaxaA)
   Genes: gapA

10. phosphoglycerate kinase
   3-Phospho-D-glycerate + ATP <=> 3-Phospho-D-glyceroyl phosphate + ADP  (c__TaxaA)
   Genes: pgk

11. fructose-bisphosphatase
   D-Fructose 1,6-bisphosphate + H2O => D-Fructose 6-phosphate + Phosphate  (c__TaxaA)
   Genes: glpX or fbp

12. phosphoglycerate mutase
   D-Glycerate 2-phosphate <=> 3-Phospho-D-glycerate  (c__TaxaA)
   Genes: ytjC or gpmM or gpmA

13. enolase
   D-Glycerate 2-phosphate <=> H2O + Phosphoenolpyruvate  (c__TaxaB)
   Genes: eno

14. pyruvate kinase
   ADP + H+ + Phosphoenolpyruvate => ATP + Pyruvate  (c__TaxaB)
   Genes: pykA or pykF

15. pyruvate dehydrogenase
   CoA + NAD+ + Pyruvate => Acetyl-CoA + CO2 + NADH  (c__TaxaB)
   Genes: aceF and aceE and lpd

16. phosphoenolpyruvate synthase
   ATP + H2O + Pyruvate => AMP + 2 H+ + Phosphoenolpyruvate + Phosphate  (c__TaxaB)
   Genes: ppsA

17. glucose-6-phosphate isomerase
   D-Glucose 6-phosphate <=> D-Fructose 6-phosphate  (c__TaxaB)
   Genes: pgi

18. phosphofructokinase
   ATP + D-Fructose 6-phosphate => ADP + D-Fructose 1,6-bisphosphate + H+  (c__TaxaB)
   Genes: pfkA or pfkB

19. fructose-bisphosphate aldolase
   D-Fructose 1,6-bisphosphate <=> Dihydroxyacetone phosphate + Glyceraldehyde 3-phosphate  (c__TaxaB)
   Genes: ydjI or fbaB or fbaA

20. triose-phosphate isomerase
   Dihydroxyacetone phosphate <=> Glyceraldehyde 3-phosphate  (c__TaxaB)
   Genes: tpiA

21. glyceraldehyde-3-phosphate dehydrogenase
   Glyceraldehyde 3-phosphate + NAD+ + Phosphate <=> 3-Phospho-D-glyceroyl phosphate + H+ + NADH  (c__TaxaB)
   Genes: gapA

22. phosphoglycerate kinase
   3-Phospho-D-glycerate + ATP <=> 3-Phospho-D-glyceroyl phosphate + ADP  (c__TaxaB)
   Genes: pgk

23. fructose-bisphosphatase
   D-Fructose 1,6-bisphosphate + H2O => D-Fructose 6-phosphate + Phosphate  (c__TaxaB)
   Genes: glpX or fbp

24. phosphoglycerate mutase
   D-Glycerate 2-phosphate <=> 3-Phospho-D-glycerate  (c__TaxaB)
   Genes: ytjC or gpmM or gpmA

25. enolase
   D-Glycerate 2-phosphate <=> H2O + Phosphoenolpyruvate  (c__TaxaC)
   Genes: eno

26. pyruvate kinase
   ADP + H+ + Phosphoenolpyruvate => ATP + Pyruvate  (c__TaxaC)
   Genes: pykA or pykF

27. pyruvate dehydrogenase
   CoA + NAD+ + Pyruvate => Acetyl-CoA + CO2 + NADH  (c__TaxaC)
   Genes: aceF and aceE and lpd

28. phosphoenolpyruvate synthase
   ATP + H2O + Pyruvate => AMP + 2 H+ + Phosphoenolpyruvate + Phosphate  (c__TaxaC)
   Genes: ppsA

29. glucose-6-phosphate isomerase
   D-Glucose 6-phosphate <=> D-Fructose 6-phosphate  (c__TaxaC)
   Genes: pgi

30. phosphofructokinase
   ATP + D-Fructose 6-phosphate => ADP + D-Fructose 1,6-bisphosphate + H+  (c__TaxaC)
   Genes: pfkA or pfkB

31. fructose-bisphosphate aldolase
   D-Fructose 1,6-bisphosphate <=> Dihydroxyacetone phosphate + Glyceraldehyde 3-phosphate  (c__TaxaC)
   Genes: ydjI or fbaB or fbaA

32. triose-phosphate isomerase
   Dihydroxyacetone phosphate <=> Glyceraldehyde 3-phosphate  (c__TaxaC)
   Genes: tpiA

33. glyceraldehyde-3-phosphate dehydrogenase
   Glyceraldehyde 3-phosphate + NAD+ + Phosphate <=> 3-Phospho-D-glyceroyl phosphate + H+ + NADH  (c__TaxaC)
   Genes: gapA

34. phosphoglycerate kinase
   3-Phospho-D-glycerate + ATP <=> 3-Phospho-D-glyceroyl phosphate + ADP  (c__TaxaC)
   Genes: pgk

35. fructose-bisphosphatase
   D-Fructose 1,6-bisphosphate + H2O => D-Fructose 6-phosphate + Phosphate  (c__TaxaC)
   Genes: glpX or fbp

36. phosphoglycerate mutase
   D-Glycerate 2-phosphate <=> 3-Phospho-D-glycerate  (c__TaxaC)
   Genes: ytjC or gpmM or gpmA

37. enolase
   D-Glycerate 2-phosphate <=> H2O + Phosphoenolpyruvate  (c__TaxaD)
   Genes: eno

38. pyruvate kinase
   ADP + H+ + Phosphoenolpyruvate => ATP + Pyruvate  (c__TaxaD)
   Genes: pykA or pykF

39. pyruvate dehydrogenase
   CoA + NAD+ + Pyruvate => Acetyl-CoA + CO2 + NADH  (c__TaxaD)
   Genes: aceF and aceE and lpd

40. phosphoenolpyruvate synthase
   ATP + H2O + Pyruvate => AMP + 2 H+ + Phosphoenolpyruvate + Phosphate  (c__TaxaD)
   Genes: ppsA

41. glucose-6-phosphate isomerase
   D-Glucose 6-phosphate <=> D-Fructose 6-phosphate  (c__TaxaD)
   Genes: pgi

42. phosphofructokinase
   ATP + D-Fructose 6-phosphate => ADP + D-Fructose 1,6-bisphosphate + H+  (c__TaxaD)
   Genes: pfkA or pfkB

43. fructose-bisphosphate aldolase
   D-Fructose 1,6-bisphosphate <=> Dihydroxyacetone phosphate + Glyceraldehyde 3-phosphate  (c__TaxaD)
   Genes: ydjI or fbaB or fbaA

44. triose-phosphate isomerase
   Dihydroxyacetone phosphate <=> Glyceraldehyde 3-phosphate  (c__TaxaD)
   Genes: tpiA

45. glyceraldehyde-3-phosphate dehydrogenase
   Glyceraldehyde 3-phosphate + NAD+ + Phosphate <=> 3-Phospho-D-glyceroyl phosphate + H+ + NADH  (c__TaxaD)
   Genes: gapA

46. phosphoglycerate kinase
   3-Phospho-D-glycerate + ATP <=> 3-Phospho-D-glyceroyl phosphate + ADP  (c__TaxaD)
   Genes: pgk

47. fructose-bisphosphatase
   D-Fructose 1,6-bisphosphate + H2O => D-Fructose 6-phosphate + Phosphate  (c__TaxaD)
   Genes: glpX or fbp

48. phosphoglycerate mutase
   D-Glycerate 2-phosphate <=> 3-Phospho-D-glycerate  (c__TaxaD)
   Genes: ytjC or gpmM or gpmA